Glycolysis / Gluconeogenesis in Bacillus subtilis subsp. subtilis str. 168
Subsystem of cl2_transposed_filled_constrained (YahyaFarooqi/AntiGEM), a genome-scale metabolic model of Bacillus subtilis subsp. subtilis str. 168. It holds 7 reactions and 11 genes.
The model file names no subsystems; reactions are grouped by the subsystem or pathway that their identifiers have in BiGG, VMH, KEGG or MetaCyc, so a group may be only a fragment of its pathway.

1. Glucose-6-phosphate isomerase, EC 5.3.1.9
   D-Glucose 6-phosphate <-> D-Fructose 6-phosphate  (cytosol)
   Genes: pgi [BSU31350]
   MetaNetX MNXR102535

2. Phosphofructokinase, EC 2.7.1.11
   ATP + D-Fructose 6-phosphate -> ADP + D-Fructose 1,6-bisphosphate + H+  (cytosol)
   Genes: pfkA [BSU29190]
   Rhea 16111, 16109; MetaNetX MNXR102507

3. Fructose-bisphosphate aldolase, EC 4.1.2.13
   D-Fructose 1,6-bisphosphate <-> Dihydroxyacetone phosphate + Glyceraldehyde 3-phosphate  (cytosol)
   Genes: iolJ [BSU39670] or fbaA [BSU37120]
   Rhea 14729, 14732; KEGG R01068; MetaNetX MNXR99459

4. Triose-phosphate isomerase, EC 5.3.1.1
   Dihydroxyacetone phosphate <-> Glyceraldehyde 3-phosphate  (cytosol)
   Genes: tpiA [BSU33920]
   Rhea 18587, 18588; KEGG R01015; MetaNetX MNXR104918

5. Glyceraldehyde-3-phosphate dehydrogenase, EC 1.2.1.12, 1.2.1.59
   Glyceraldehyde 3-phosphate + NAD+ + Phosphate -> 3-Phospho-D-glyceroyl phosphate + H+ + NADH  (cytosol)
   Genes: gapA [BSU33940]
   Rhea 10303, 10300; KEGG R01061; MetaNetX MNXR100040

6. Phosphoglycerate kinase, EC 2.7.2.3
   3-Phospho-D-glycerate + ATP <-> 3-Phospho-D-glyceroyl phosphate + ADP  (cytosol)
   Genes: pgk [BSU33930]
   Rhea 14801, 14804; KEGG R01512; MetaNetX MNXR102538

7. Pyruvate dehydrogenase, EC 1.8.1.4, 1.2.1.51, 1.2.4.1, 2.3.1.12
   CoA + NAD+ + Pyruvate -> Acetyl-CoA + CO2 + NADH  (cytosol)
   Genes: pdhA [BSU14580] and pdhB [BSU14590] and pdhC [BSU14600] and pdhD [BSU14610]
   Rhea 28043, 28045; KEGG R00209; MetaNetX MNXR102425